Pathway: Biosynthesis of secondary metabolites - Ailuropoda melanoleuca (giant panda) (part 2 of 3)
KEGG pathway aml01110
Organism: Ailuropoda melanoleuca (giant panda) (Eukaryotes > Animals > Mammals > Carnivora)
Projected from a reference pathway through KEGG orthologs, so not all of it need apply to this organism.

[Further reactions]
- Oxaloacetate <=> Phosphoenolpyruvate. GTP + Oxaloacetate <=> GDP + Phosphoenolpyruvate + CO2 (R00431, EC 4.1.1.32). Catalysed by phosphoenolpyruvate carboxykinase (GTP): PCK2 (100467669), PCK1 (100470754).
- Oxaloacetate <=> Phosphoenolpyruvate. ITP + Oxaloacetate <=> IDP + Phosphoenolpyruvate + CO2 (R00726, EC 4.1.1.32). Catalysed by phosphoenolpyruvate carboxykinase (GTP): PCK2, PCK1.
- Sinapyl alcohol <=> Syringyl lignin (R03919, EC 1.11.1.7). Catalysed by peroxiredoxin 6: PRDX6 (100468988), 117799237.
- 3,4-Dihydroxy-L-phenylalanine <=> Dopamine. 3,4-Dihydroxy-L-phenylalanine <=> Dopamine + CO2 (R02080, EC 4.1.1.28). Catalysed by aromatic-L-amino-acid/L-tryptophan decarboxylase: DDC.
- Dopamine <=> 3,4-Dihydroxyphenylacetaldehyde. Dopamine + H2O + Oxygen <=> 3,4-Dihydroxyphenylacetaldehyde + Ammonia + Hydrogen peroxide (R04300, EC 1.4.3.21, 1.4.3.4). Catalysed by monoamine oxidase: MAOB (100468604), MAOA (100468852); primary-amine oxidase: 100474209, 100474468, AOC2 (100481510).
- L-Tyrosine <=> 3-(4-Hydroxyphenyl)pyruvate. L-Tyrosine + H2O + Oxygen <=> 3-(4-Hydroxyphenyl)pyruvate + Ammonia + Hydrogen peroxide (R00729, EC 1.4.3.2). Catalysed by L-amino-acid oxidase: IL4I1 (100465325), 100476680.
- L-Tyrosine <=> 3,4-Dihydroxy-L-phenylalanine. L-Tyrosine + Oxygen <=> 3,4-Dihydroxy-L-phenylalanine + H2O (R00731, EC 1.14.18.1). Catalysed by tyrosinase: TYR (100475022).
- L-Tyrosine <=> 3-(4-Hydroxyphenyl)pyruvate. L-Tyrosine + 2-Oxoglutarate <=> 3-(4-Hydroxyphenyl)pyruvate + L-Glutamate (R00734, EC 2.6.1.1, 2.6.1.5). Catalysed by tyrosine aminotransferase: TAT; aspartate aminotransferase, cytoplasmic: GOT1, GOT1L1; aspartate aminotransferase, mitochondrial: GOT2.
- L-Tyrosine <=> Tyramine. L-Tyrosine <=> Tyramine + CO2 (R00736, EC 4.1.1.28). Catalysed by aromatic-L-amino-acid/L-tryptophan decarboxylase: DDC.
- Tyramine <=> Dopamine. Tyramine + Oxygen + NADH + H+ <=> Dopamine + NAD+ + H2O (R02383, EC 1.14.18.1). Catalysed by tyrosinase: TYR.
- L-Tyrosine <=> 3,4-Dihydroxy-L-phenylalanine. L-Tyrosine + Tetrahydrobiopterin + Oxygen <=> 3,4-Dihydroxy-L-phenylalanine + 4a-Hydroxytetrahydrobiopterin (R07212, EC 1.14.16.2). Catalysed by tyrosine 3-monooxygenase: TH (100483681).
- Coniferyl alcohol <=> Guaiacyl lignin (R02596, EC 1.11.1.7). Catalysed by peroxiredoxin 6: PRDX6, 117799237.
- 4-Coumaryl alcohol <=> p-Hydroxyphenyl lignin (R04007, EC 1.11.1.7). Catalysed by peroxiredoxin 6: PRDX6, 117799237.
- Dimethylallyl diphosphate <=> tRNA containing 6-isopentenyladenosine. Dimethylallyl diphosphate + tRNA adenine <=> Diphosphate + tRNA containing 6-isopentenyladenosine (R01122, EC 2.5.1.75). Catalysed by tRNA dimethylallyltransferase: TRIT1 (100474583).
- Menaquinone <=> Menaquinol. Menaquinone + H+ + NADH <=> Menaquinol + NAD+ (R02964, EC 1.6.5.2). Catalysed by NAD(P)H dehydrogenase (quinone): NQO1 (100475899).
- Menaquinol <=> 2,3-Epoxymenaquinone. 2,3-Epoxymenaquinone + Gla protein + H2O <=> Menaquinol + Gla protein precursor + CO2 + Oxygen (R09991, EC 4.1.1.90). Catalysed by vitamin K-dependent gamma-carboxylase: GGCX (100477985).
- Menaquinone <=> 2,3-Epoxymenaquinone. 2,3-Epoxymenaquinone + Dithiothreitol <=> Menaquinone + Oxidized dithiothreitol + H2O (R09992, EC 1.17.4.4). Catalysed by vitamin-K-epoxide reductase (warfarin-sensitive): VKORC1L1 (100473818), VKORC1 (100476494).
- Phylloquinol <=> Phylloquinone. Phylloquinone + NADH + H+ <=> Phylloquinol + NAD+ (R03816, EC 1.6.5.2). Catalysed by NAD(P)H dehydrogenase (quinone): NQO1.
- Phylloquinone <=> Vitamin K1 epoxide. Phylloquinone + Oxidized dithiothreitol + H2O <=> Vitamin K1 epoxide + Dithiothreitol (R03511, EC 1.17.4.4). Catalysed by vitamin-K-epoxide reductase (warfarin-sensitive): VKORC1L1, VKORC1.
- Phylloquinol <=> Vitamin K1 epoxide. Gla protein + Vitamin K1 epoxide + H2O <=> Gla protein precursor + Phylloquinol + CO2 + Oxygen (R05144, EC 4.1.1.90). Catalysed by vitamin K-dependent gamma-carboxylase: GGCX.
- L-Histidine <=> Histamine. L-Histidine <=> Histamine + CO2 (R01167, EC 4.1.1.22). Catalysed by histidine decarboxylase: HDC (100483602).
- 2-Oxoglutarate <=> Succinyl-CoA. 2-Oxoglutarate + CoA + NAD+ <=> Succinyl-CoA + CO2 + NADH + H+ (R08549, EC 1.2.1.105). Catalysed by 2-oxoglutarate dehydrogenase E1 component: OGDHL (100473974), OGDH (100476740); dihydrolipoyl dehydrogenase: DLD; 2-oxoglutarate dehydrogenase E2 component (dihydrolipoamide succinyltransferase): DLST (100473604).
- L-Glutamate <=> L-Glutamyl 5-phosphate. ATP + L-Glutamate <=> ADP + L-Glutamyl 5-phosphate (R00239, EC 2.7.2.11). Catalysed by delta-1-pyrroline-5-carboxylate synthetase: ALDH18A1 (100469705).
- L-Glutamate <=> N-Acetyl-L-glutamate. Acetyl-CoA + L-Glutamate <=> CoA + N-Acetyl-L-glutamate (R00259, EC 2.3.1.1). Catalysed by N-acetylglutamate synthase: NAGS (100467996).
- Uroporphyrinogen I <=> Coproporphyrinogen I. Uroporphyrinogen I <=> Coproporphyrinogen I + 4 CO2 (R04972, EC 4.1.1.37). Catalysed by uroporphyrinogen decarboxylase: UROD.
- Coproporphyrinogen III <=> Coproporphyrin III. Coproporphyrinogen III + 3 Oxygen <=> Coproporphyrin III + 3 Hydrogen peroxide (R04178, EC 1.3.3.15). Catalysed by protoporphyrinogen/coproporphyrinogen III oxidase: PPOX.
- Heme <=> Biliverdin. Heme + 3 [Reduced NADPH---hemoprotein reductase] + 3 Oxygen <=> Biliverdin + CO + Fe2+ + 3 [Oxidized NADPH---hemoprotein reductase] + 3 H2O (R00311, EC 1.14.14.18). Catalysed by heme oxygenase 1: HMOX2 (100472787), HMOX1 (100479189).
- Heme <=> Heme O. Heme + H2O + trans,trans-Farnesyl diphosphate <=> Heme O + Diphosphate (R07411, EC 2.5.1.141). Catalysed by heme o synthase: COX10 (100472806).
- Heme O <=> Heme A. Heme O + H2O + 2 Acceptor <=> Heme A + 2 Reduced acceptor (R07412, EC 1.17.99.9). Catalysed by heme a synthase: COX15 (100465927).
- 3-Phospho-D-glycerate <=> 3-Phospho-D-glyceroyl phosphate. ATP + 3-Phospho-D-glycerate <=> ADP + 3-Phospho-D-glyceroyl phosphate (R01512, EC 2.7.2.3). Catalysed by phosphoglycerate kinase: PGK2 (100463797), PGK1 (100470462), 117800112.
- 3-Phospho-D-glycerate <=> 3-Phosphonooxypyruvate. 3-Phospho-D-glycerate + NAD+ <=> 3-Phosphonooxypyruvate + NADH + H+ (R01513, EC 1.1.1.95). Catalysed by D-3-phosphoglycerate dehydrogenase / 2-oxoglutarate reductase: PHGDH (100463774).
- L-Serine <=> Pyruvate. L-Serine <=> Pyruvate + Ammonia (R00220, EC 4.3.1.17, 4.3.1.19). Catalysed by L-serine dehydratase: SDS (100483622); L-serine/L-threonine ammonia-lyase: SDS (100483622), SDSL (100484883).
- L-Serine <=> O-Phospho-L-serine. O-Phospho-L-serine + H2O <=> L-Serine + Orthophosphate (R00582, EC 3.1.3.3). Catalysed by phosphoserine phosphatase: PSPH (100474069).
- O-Phospho-L-serine <=> 3-Phosphonooxypyruvate. O-Phospho-L-serine + 2-Oxoglutarate <=> 3-Phosphonooxypyruvate + L-Glutamate (R04173, EC 2.6.1.52). Catalysed by phosphoserine aminotransferase: 100473091, 100479140.
- L-Serine <=> L-Cysteine. L-Serine + Hydrogen sulfide <=> L-Cysteine + H2O (R00891, EC 4.2.1.22). Catalysed by cystathionine beta-synthase: CBS (100471372).
- L-Serine <=> L-Cystathionine. L-Serine + L-Homocysteine <=> L-Cystathionine + H2O (R01290, EC 4.2.1.22). Catalysed by cystathionine beta-synthase: CBS.
- L-Cystathionine <=> L-Cysteine. L-Cystathionine + H2O <=> L-Cysteine + Ammonia + 2-Oxobutanoate (R01001, EC 4.4.1.1). Catalysed by cystathionine gamma-lyase: CTH (100466530).
- L-Cystathionine <=> L-Homocysteine. L-Cystathionine + H2O <=> L-Homocysteine + Ammonia + Pyruvate (R01286, EC 4.4.1.13). Catalysed by kynurenine---oxoglutarate transaminase / cysteine-S-conjugate beta-lyase / glutamine---phenylpyruvate transaminase: KYAT3 (100466080), KYAT1 (100484335).
- L-Homocysteine <=> L-Methionine. 5-Methyltetrahydrofolate + L-Homocysteine <=> Tetrahydrofolate + L-Methionine (R00946, EC 2.1.1.13). Catalysed by 5-methyltetrahydrofolate--homocysteine methyltransferase: MTR (100482394).
- 2-Oxo-5-methylthiopentanoic acid <=> Homomethionine. 2-Oxo-5-methylthiopentanoic acid + L-Amino acid <=> Homomethionine + 2-Oxo acid (R08622, EC 2.6.1.-). Catalysed by branched-chain amino acid aminotransferase: BCAT1, BCAT2.
- L-Homocysteine <=> L-Methionine. Betaine + L-Homocysteine <=> N,N-Dimethylglycine + L-Methionine (R02821, EC 2.1.1.5). Catalysed by betaine-homocysteine S-methyltransferase: BHMT (100465664).
- L-Homocysteine <=> L-Methionine. S-Methyl-L-methionine + L-Homocysteine <=> 2 L-Methionine (R11063, EC 2.1.1.10). Catalysed by homocysteine S-methyltransferase: BHMT2 (100465913).
- D-Glycerate <=> 2-Phospho-D-glycerate. D-Glycerate + ATP <=> 2-Phospho-D-glycerate + ADP (R08572, EC 2.7.1.165). Catalysed by glycerate 2-kinase: GLYCTK (100478152).
- 2-Phospho-D-glycerate <=> Phosphoenolpyruvate. 2-Phospho-D-glycerate <=> Phosphoenolpyruvate + H2O (R00658, EC 4.2.1.11). Catalysed by enolase 1/2/3: ENO3 (100464368), ENO2 (100474299), ENO1 (100476305), 117800325, 117800431; enolase 4: ENO4 (100473103).
- 2-Phospho-D-glycerate <=> 3-Phospho-D-glycerate (R01518, EC 5.4.2.11). Catalysed by 2,3-bisphosphoglycerate-dependent phosphoglycerate mutase: PGAM2 (100474987), PGAM1 (100479903); bisphosphoglycerate/phosphoglycerate mutase: BPGM (100479620).
- Ammonia <=> L-Glutamine. L-Glutamine + H2O <=> L-Glutamate + Ammonia (R00256, EC 3.5.1.2, 6.3.5.5). Catalysed by glutaminase: GLS2 (100473169), GLS (100473777); carbamoyl-phosphate synthase / aspartate carbamoyltransferase / dihydroorotase: CAD.
- L-Proline <=> (S)-1-Pyrroline-5-carboxylate. L-Proline + NAD+ <=> (S)-1-Pyrroline-5-carboxylate + NADH + H+ (R01248, EC 1.5.1.2). Catalysed by pyrroline-5-carboxylate reductase: PYCR1 (100479042), PYCR2 (100479366), PYCR3 (100483610).
- L-Proline <=> (S)-1-Pyrroline-5-carboxylate. L-Proline + NADP+ <=> (S)-1-Pyrroline-5-carboxylate + NADPH + H+ (R01251, EC 1.5.1.2). Catalysed by pyrroline-5-carboxylate reductase: PYCR1, PYCR2, PYCR3.
- L-Proline <=> (S)-1-Pyrroline-5-carboxylate. L-Proline + Quinone <=> (S)-1-Pyrroline-5-carboxylate + Hydroquinone (R01253, EC 1.5.5.2). Catalysed by proline dehydrogenase: PRODH (100470434).
- ATP + Glycerol <=> ADP + sn-Glycerol 3-phosphate (R00847, EC 2.7.1.30). Catalysed by glycerol kinase: GK2 (100469143), GK (100478394).
- ATP + Glycerone <=> ADP + Glycerone phosphate (R01011, EC 2.7.1.29). Catalysed by triose/dihydroxyacetone kinase / FAD-AMP lyase (cyclizing): TKFC (100471465).
- ADP <=> ATP. ATP + H2O <=> ADP + Orthophosphate (R00086, EC 3.6.1.15, 3.6.1.5, 3.6.1.-). Catalysed by adenosinetriphosphatase: ENTPD2 (100477610); apyrase: ENTPD8 (100468369), ENTPD3 (100473727), ENTPD1 (100474255); nucleoside-triphosphatase: NTPCR (100473617).
- ATP + 1-Acylglycerol <=> ADP + 1-Acyl-sn-glycerol 3-phosphate (R02757, EC 2.7.1.94). Catalysed by acylglycerol kinase: AGK (100469098).
- Links 1-Acylglycerol and Glycerol. 1-Acylglycerol + H2O <=> Glycerol + Fatty acid (R01351, EC 3.1.1.23). Catalysed by acylglycerol lipase: MGLL (100483500); abhydrolase domain-containing protein 16A: ABHD16A (100469135).
- Links Glycerol and D-Glyceraldehyde. Glycerol + NAD+ <=> D-Glyceraldehyde + NADH + H+ (R01036, EC 1.1.1.21). Catalysed by aldehyde reductase: AKR1B1 (100479370).
- Links D-Glyceraldehyde and D-Glycerate. D-Glyceraldehyde + NAD+ + H2O <=> D-Glycerate + NADH + H+ (R01752, EC 1.2.1.3). Catalysed by aldehyde dehydrogenase (NAD+): ALDH16A1, ALDH1B1, ALDH2, ALDH3A2; aldehyde dehydrogenase family 9 member A1: ALDH9A1; aldehyde dehydrogenase family 7 member A1: ALDH7A1.
- Links Glycerol and Triacylglycerol. Glycerol + Fatty acid <=> Triacylglycerol (R01350, EC 3.1.1.34). Catalysed by lipoprotein lipase: LPL (100482804).
- Links Triacylglycerol and 1,2-Diacyl-sn-glycerol. Triacylglycerol + H2O <=> 1,2-Diacyl-sn-glycerol + Fatty acid (R02250, EC 3.1.1.3). Catalysed by triacylglycerol lipase: LIPC (100475921), LIPG (100476847); bile salt-stimulated lipase: CEL (100472032); patatin-like phospholipase domain-containing protein 3: PNPLA3 (100475489); pancreatic triacylglycerol lipase: PNLIP (100471594); pancreatic lipase-related protein 1: PNLIPRP1 (100470933); pancreatic lipase-related protein 2: 100471180; pancreatic lipase-related protein 3: PNLIPRP3 (100472343); gastric triacylglycerol lipase: 100469736; patatin-like phospholipase domain-containing protein 2: PNPLA2 (100463707).
- 1,2-Diacyl-sn-glycerol <=> Phosphatidate. Phosphatidate + H2O <=> 1,2-Diacyl-sn-glycerol + Orthophosphate (R02239, EC 3.1.3.4). Catalysed by phospholipid phosphatase: PLPP2 (100475075), PLPP1 (100479871), PLPP3 (100481127); phosphatidate phosphatase LPIN: LPIN1 (100465923), LPIN2 (100466187), LPIN3 (100480077); diacylglycerol diphosphate phosphatase / phosphatidate phosphatase: PLPP5 (100473006), PLPP4 (100481980).
- Phosphatidylserine <=> Phosphatidylethanolamine. Phosphatidylserine <=> Phosphatidylethanolamine + CO2 (R02055, EC 4.1.1.65). Catalysed by phosphatidylserine decarboxylase: PISD (100468150).
- Phosphatidylethanolamine <=> Phosphatidate. Phosphatidylethanolamine + H2O <=> Ethanolamine + Phosphatidate (R02051, EC 3.1.4.4). Catalysed by phospholipase D1/2: PLD2 (100477588), PLD1 (100484111); phospholipase D3/4: PLD4 (100466285), PLD3 (100468263).
- Phosphatidate <=> CDP-diacylglycerol. CTP + Phosphatidate <=> Diphosphate + CDP-diacylglycerol (R01799, EC 2.7.7.41). Catalysed by phosphatidate cytidylyltransferase: CDS2 (100475824), CDS1 (100483815).
- Phosphatidylcholine <=> Phosphatidate. Phosphatidylcholine + H2O <=> Phosphatidate + Choline (R01310, EC 3.1.4.4). Catalysed by phospholipase D1/2: PLD2, PLD1; phospholipase D3/4: PLD4, PLD3.
- Phosphatidate <=> 1-Acyl-sn-glycerol 3-phosphate. Phosphatidate + CoA <=> 1-Acyl-sn-glycerol 3-phosphate + Acyl-CoA (R02241, EC 2.3.1.51). Catalysed by lysophosphatidate acyltransferase: AGPAT2 (100469184), AGPAT1 (100476518); lysocardiolipin and lysophospholipid acyltransferase: LCLAT1 (100476509); lysophospholipid acyltransferase 1/2: MBOAT2 (100483522), MBOAT1 (100484290); lysophosphatidic acid acyltransferase / lysophosphatidylinositol acyltransferase: AGPAT4 (100465163), AGPAT3 (100476840); lysophosphatidiate acyltransferase: AGPAT5 (100467346).
- 1,2-Diacyl-sn-glycerol <=> Phosphatidate. ATP + 1,2-Diacyl-sn-glycerol <=> ADP + Phosphatidate (R02240, EC 2.7.1.107). Catalysed by diacylglycerol kinase (ATP): DGKD (100463647), DGKI (100465305), DGKA (100467810), DGKZ (100471116), DGKG (100473609), DGKE (100481233), DGKH (100482826), DGKQ (100483027), DGKB (100483868), DGKK (105237007).
- Links Triacylglycerol and 1,2-Diacyl-sn-glycerol. Triacylglycerol + CoA <=> 1,2-Diacyl-sn-glycerol + Acyl-CoA (R02251, EC 2.3.1.20). Catalysed by diacylglycerol O-acyltransferase 1: DGAT1 (100479095); diacylglycerol O-acyltransferase 2: DGAT2 (100468811); 2-acylglycerol O-acyltransferase 3: MOGAT3 (100484228).
- Phosphatidylcholine <=> (9Z,12Z,15Z)-Octadecatrienoic acid. Phosphatidylcholine + H2O <=> 1-Acyl-sn-glycero-3-phosphocholine + (9Z,12Z,15Z)-Octadecatrienoic acid (R07859, EC 3.1.1.4). Catalysed by secretory phospholipase A2: 100463545, PLA2G2F (100463798), PLA2G2C (100464051), PLA2G10 (100471349), PLA2G1B (100473488), PLA2G12A (100475358), PLA2G2E (100478212), PLA2G3 (100479059), PLA2G12B (100480927), PLA2G5 (100484745), PLA2G2D (117796269); phospholipase B1, membrane-associated: PLB1 (100471208); cytosolic phospholipase A2: PLA2G4F (100469987), PLA2G4D (100470240), PLA2G4E (100470490), 100470998, PLA2G4A (100482619); calcium-independent phospholipase A2: PLA2G6 (100472577); HRAS-like suppressor 3: 100467983, PLAAT3 (100476627).
- Phosphatidylcholine <=> (9Z,12Z,15Z)-Octadecatrienoic acid. Phosphatidylcholine + H2O <=> 2-Acyl-sn-glycero-3-phosphocholine + (9Z,12Z,15Z)-Octadecatrienoic acid (R07860, EC 3.1.1.32). Catalysed by HRAS-like suppressor 3: 100467983, PLAAT3.
- Phosphatidylethanolamine <=> 1,2-Diacyl-sn-glycerol. Phosphatidylethanolamine + H2O <=> 1,2-Diacyl-sn-glycerol + Ethanolamine phosphate (R02052, EC 3.1.4.62). Catalysed by sphingomyelin synthase / ceramide phosphoethanolamine synthase / phosphatidylethanolamine phospholipase C: SGMS2 (100466473), SGMS1 (100468555); ceramide phosphoethanolamine synthase / phosphatidylethanolamine phospholipase C: SAMD8 (100466920).
- Phosphatidylethanolamine <=> Phosphatidyl-N-methylethanolamine. S-Adenosyl-L-methionine + Phosphatidylethanolamine <=> S-Adenosyl-L-homocysteine + Phosphatidyl-N-methylethanolamine (R02056, EC 2.1.1.17). Catalysed by phosphatidylethanolamine/phosphatidyl-N-methylethanolamine N-methyltransferase: PEMT (100471478).
- Phosphatidyl-N-methylethanolamine <=> Phosphatidyl-N-dimethylethanolamine. S-Adenosyl-L-methionine + Phosphatidyl-N-methylethanolamine <=> S-Adenosyl-L-homocysteine + Phosphatidyl-N-dimethylethanolamine (R03424, EC 2.1.1.71). Catalysed by phosphatidylethanolamine/phosphatidyl-N-methylethanolamine N-methyltransferase: PEMT.
- Phosphatidyl-N-dimethylethanolamine <=> Phosphatidylcholine. S-Adenosyl-L-methionine + Phosphatidyl-N-dimethylethanolamine <=> S-Adenosyl-L-homocysteine + Phosphatidylcholine (R01320, EC 2.1.1.71). Catalysed by phosphatidylethanolamine/phosphatidyl-N-methylethanolamine N-methyltransferase: PEMT.
- Phosphatidylethanolamine <=> 1,2-Diacyl-sn-glycerol. CDP-ethanolamine + 1,2-Diacyl-sn-glycerol <=> CMP + Phosphatidylethanolamine (R02057, EC 2.7.8.1). Catalysed by ethanolaminephosphotransferase: SELENOI (100469400); choline/ethanolamine phosphotransferase: CEPT1 (100473311).
- Phosphatidylserine <=> Phosphatidylethanolamine. Phosphatidylethanolamine + L-Serine <=> Phosphatidylserine + Ethanolamine (R07376, EC 2.7.8.29). Catalysed by phosphatidylserine synthase 2: PTDSS2 (100475601).
- ADP <=> ATP. ATP + NDP <=> ADP + Nucleoside triphosphate (R00331, EC 2.7.4.6). Catalysed by nucleoside-diphosphate kinase: 100463597, NME7 (100468828), NME6 (100480197), NME4 (100481752), NME5 (100481934), 105240580, 117799288, 117799377; adenylate/nucleoside-diphosphate kinase: AK9 (100479758).
- L-Ornithine <=> L-Glutamate 5-semialdehyde. L-Ornithine + 2-Oxoglutarate <=> L-Glutamate 5-semialdehyde + L-Glutamate (R00667, EC 2.6.1.13). Catalysed by ornithine--oxo-acid transaminase: OAT (100472295).
- L-Glutamate 5-semialdehyde <=> L-Glutamyl 5-phosphate. L-Glutamate 5-semialdehyde + Orthophosphate + NADP+ <=> L-Glutamyl 5-phosphate + NADPH + H+ (R03313, EC 1.2.1.41). Catalysed by delta-1-pyrroline-5-carboxylate synthetase: ALDH18A1.
- L-Ornithine <=> Putrescine. L-Ornithine <=> Putrescine + CO2 (R00670, EC 4.1.1.17). Catalysed by ornithine decarboxylase: ODC1 (100463572), 100480863.
- N-Methylputrescine <=> 1-Methylpyrrolinium. N-Methylputrescine + Oxygen + H+ <=> 1-Methylpyrrolinium + Hydrogen peroxide + Ammonia (R04027, EC 1.4.3.21). Catalysed by primary-amine oxidase: 100474209, 100474468, AOC2.
- S-Adenosylmethioninamine + Putrescine <=> Spermidine. S-Adenosylmethioninamine + Putrescine <=> 5'-Methylthioadenosine + Spermidine (R01920, EC 2.5.1.16). Catalysed by spermidine synthase: SRM (100470873).
- sn-Glycerol 3-phosphate <=> Glycerone phosphate. sn-Glycerol 3-phosphate + NAD+ <=> Glycerone phosphate + NADH + H+ (R00842, EC 1.1.1.8). Catalysed by glycerol-3-phosphate dehydrogenase (NAD+): GPD1L (100470374), GPD1 (100473892).
- sn-Glycerol 3-phosphate <=> Glycerone phosphate. sn-Glycerol 3-phosphate + FAD <=> Glycerone phosphate + FADH2 (R00848, EC 1.1.5.3). Catalysed by glycerol-3-phosphate dehydrogenase: GPD2 (100482626).
- sn-Glycerol 3-phosphate <=> 1-Acyl-sn-glycerol 3-phosphate. sn-Glycerol 3-phosphate + Acyl-CoA <=> 1-Acyl-sn-glycerol 3-phosphate + CoA (R00851, EC 2.3.1.15). Catalysed by glycerol-3-phosphate O-acyltransferase 1/2: GPAM (100468728), GPAT2 (100478256); glycerol-3-phosphate O-acyltransferase 3/4: GPAT3 (100463623), GPAT4 (100483093).
- D-Ribulose 5-phosphate <=> D-Xylulose 5-phosphate (R01529, EC 5.1.3.1). Catalysed by ribulose-phosphate 3-epimerase: RPE (100465419).
- 4-Hydroxy-3-polyprenylbenzoate <=> 3,4-Dihydroxy-5-polyprenylbenzoate. 4-Hydroxy-3-polyprenylbenzoate + 2 Reduced [2Fe-2S] ferredoxin + Oxygen + 2 H+ <=> 3,4-Dihydroxy-5-polyprenylbenzoate + 2 Oxidized [2Fe-2S] ferredoxin + H2O (R08770, EC 1.14.15.45). Catalysed by 4-hydroxy-3-polyprenylbenzoate 5-hydroxylase / 2-methoxy-6-polyprenylphenol 4-hydroxylase: COQ6 (100479717).
- 3,4-Dihydroxy-5-polyprenylbenzoate <=> 3-Methoxy-4-hydroxy-5-polyprenylbenzoate. 3,4-Dihydroxy-5-polyprenylbenzoate + S-Adenosyl-L-methionine <=> 3-Methoxy-4-hydroxy-5-polyprenylbenzoate + S-Adenosyl-L-homocysteine (R08771, EC 2.1.1.114). Catalysed by polyprenyldihydroxybenzoate methyltransferase / 3-demethylubiquinol 3-O-methyltransferase: COQ3 (100467925).
- 3-Methoxy-4-hydroxy-5-polyprenylbenzoate <=> 2-Polyprenyl-6-methoxyphenol. 3-Methoxy-4-hydroxy-5-polyprenylbenzoate <=> 2-Polyprenyl-6-methoxyphenol + CO2 (R08772, EC 4.1.1.130). Catalysed by 4-hydroxy-3-methoxy-5-polyprenylbenzoate decarboxylase: COQ4 (100470921).
- 2-Polyprenyl-6-methoxyphenol <=> 2-Polyprenyl-6-methoxy-1,4-benzoquinone. 2-Polyprenyl-6-methoxyphenol + Oxygen <=> 2-Polyprenyl-6-methoxy-1,4-benzoquinone + H2O (R08773, EC 1.14.13.-). Catalysed by 4-hydroxy-3-polyprenylbenzoate 5-hydroxylase / 2-methoxy-6-polyprenylphenol 4-hydroxylase: COQ6.
- 2-Polyprenyl-6-methoxy-1,4-benzoquinone <=> 2-Polyprenyl-3-methyl-6-methoxy-1,4-benzoquinone. 2-Polyprenyl-6-methoxy-1,4-benzoquinone + S-Adenosyl-L-methionine <=> 2-Polyprenyl-3-methyl-6-methoxy-1,4-benzoquinone + S-Adenosyl-L-homocysteine (R08774). Catalysed by 2-methoxy-6-polyprenyl-1,4-benzoquinol methylase: COQ5.
- 2-Polyprenyl-3-methyl-6-methoxy-1,4-benzoquinone <=> 2-Polyprenyl-3-methyl-5-hydroxy-6-methoxy-1,4-benzoquinone. 2-Polyprenyl-3-methyl-6-methoxy-1,4-benzoquinone + Reduced acceptor + Oxygen <=> 2-Polyprenyl-3-methyl-5-hydroxy-6-methoxy-1,4-benzoquinone + Acceptor + H2O (R08775, EC 1.14.13.-). Catalysed by 3-demethoxyubiquinol 3-hydroxylase: COQ7.
- 2-Polyprenyl-3-methyl-5-hydroxy-6-methoxy-1,4-benzoquinone <=> Ubiquinone. 2-Polyprenyl-3-methyl-5-hydroxy-6-methoxy-1,4-benzoquinone + S-Adenosyl-L-methionine <=> Ubiquinone + S-Adenosyl-L-homocysteine (R08781, EC 2.1.1.64). Catalysed by polyprenyldihydroxybenzoate methyltransferase / 3-demethylubiquinol 3-O-methyltransferase: COQ3.
- 2-Polyprenyl-3-methyl-6-methoxy-1,4-benzoquinone <=> 2-Polyprenyl-3-methyl-5-hydroxy-6-methoxy-1,4-benzoquinone. 2-Polyprenyl-3-methyl-6-methoxy-1,4-benzoquinone + NADH + Oxygen <=> 2-Polyprenyl-3-methyl-5-hydroxy-6-methoxy-1,4-benzoquinone + NAD+ + H2O (R13408, EC 1.14.13.253). Catalysed by 3-demethoxyubiquinone 3-hydroxylase (NADH): COQ7.
- D-Fructose 6-phosphate <=> D-Fructose 1,6-bisphosphate. ATP + D-Fructose 6-phosphate <=> ADP + D-Fructose 1,6-bisphosphate (R00756, EC 2.7.1.11). Catalysed by 6-phosphofructokinase 1: PFKP (100467584), PFKM (100471440), PFKL (100479861).
- D-Fructose 1,6-bisphosphate <=> Glycerone phosphate + D-Glyceraldehyde 3-phosphate (R01068, EC 4.1.2.13). Catalysed by fructose-bisphosphate aldolase, class I: ALDOC (100466882), ALDOB (100475506), ALDOA (100478103), 117800337.
- D-Glyceraldehyde 3-phosphate <=> Glycerone phosphate (R01015, EC 5.3.1.1). Catalysed by triosephosphate isomerase (TIM): TPI1 (100482184).
- D-Glyceraldehyde 3-phosphate <=> 3-Phospho-D-glyceroyl phosphate. D-Glyceraldehyde 3-phosphate + Orthophosphate + NAD+ <=> 3-Phospho-D-glyceroyl phosphate + NADH + H+ (R01061, EC 1.2.1.12). Catalysed by glyceraldehyde 3-phosphate dehydrogenase (phosphorylating): 100466638, 100475419, GAPDH (100478741), 100480864, 117800152, 117800205; glyceraldehyde-3-phosphate dehydrogenase (phosphorylating), spermatogenic: GAPDHS (100473376).
- D-Glyceraldehyde 3-phosphate + D-Fructose 6-phosphate <=> D-Erythrose 4-phosphate + D-Xylulose 5-phosphate. D-Fructose 6-phosphate + D-Glyceraldehyde 3-phosphate <=> D-Erythrose 4-phosphate + D-Xylulose 5-phosphate (R01067, EC 2.2.1.1). Catalysed by transketolase: TKT (100476136), TKTL1 (100484224), TKTL2 (100484893).
- D-Glyceraldehyde 3-phosphate + Sedoheptulose 7-phosphate <=> D-Xylulose 5-phosphate + D-Ribose 5-phosphate. Sedoheptulose 7-phosphate + D-Glyceraldehyde 3-phosphate <=> D-Ribose 5-phosphate + D-Xylulose 5-phosphate (R01641, EC 2.2.1.1). Catalysed by transketolase: TKT, TKTL1, TKTL2.
- D-Ribose 5-phosphate <=> 5-Phospho-alpha-D-ribose 1-diphosphate. ATP + D-Ribose 5-phosphate <=> AMP + 5-Phospho-alpha-D-ribose 1-diphosphate (R01049, EC 2.7.6.1). Catalysed by ribose-phosphate pyrophosphokinase: PRPS1 (100465510), PRPS1L1 (100469660), PRPS2 (100469911).
- D-Ribose 5-phosphate <=> D-Ribulose 5-phosphate (R01056, EC 5.3.1.6). Catalysed by ribose 5-phosphate isomerase A: RPIA (100480254).
- D-Glyceraldehyde 3-phosphate + Sedoheptulose 7-phosphate <=> D-Erythrose 4-phosphate + D-Fructose 6-phosphate. Sedoheptulose 7-phosphate + D-Glyceraldehyde 3-phosphate <=> D-Erythrose 4-phosphate + D-Fructose 6-phosphate (R08575, EC 2.2.1.2). Catalysed by transaldolase: TALDO1 (100484661).
- D-Fructose 6-phosphate <=> D-Fructose 1,6-bisphosphate. D-Fructose 1,6-bisphosphate + H2O <=> D-Fructose 6-phosphate + Orthophosphate (R00762, EC 3.1.3.11). Catalysed by fructose-1,6-bisphosphatase I: FBP2 (100475474), FBP1 (100475720).
- L-2-Aminoadipate <=> 2-Oxoadipate. L-2-Aminoadipate + 2-Oxoglutarate <=> 2-Oxoadipate + L-Glutamate (R01939, EC 2.6.1.39). Catalysed by kynurenine/2-aminoadipate aminotransferase: AADAT (100469458).
- 2-Oxoadipate <=> Glutaryl-CoA. 2-Oxoadipate + CoA + NAD+ <=> Glutaryl-CoA + CO2 + NADH + H+ (R01933, EC 1.2.1.-). Catalysed by dihydrolipoyl dehydrogenase: DLD; 2-oxoglutarate dehydrogenase E2 component (dihydrolipoamide succinyltransferase): DLST; 2-oxoadipate dehydrogenase E1 component: DHTKD1 (100484376).
- Glutaryl-CoA <=> Crotonoyl-CoA. Glutaryl-CoA + Electron-transferring flavoprotein <=> Crotonoyl-CoA + Reduced electron-transferring flavoprotein + CO2 (R02488, EC 1.3.8.6). Catalysed by glutaryl-CoA dehydrogenase: GCDH (100479238).
- L-2-Aminoadipate 6-semialdehyde <=> N6-(L-1,3-Dicarboxypropyl)-L-lysine. N6-(L-1,3-Dicarboxypropyl)-L-lysine + NAD+ + H2O <=> L-Glutamate + L-2-Aminoadipate 6-semialdehyde + NADH + H+ (R02313, EC 1.5.1.9). Catalysed by alpha-aminoadipic semialdehyde synthase: AASS (100468913).
